# Degradation of aromatic compounds - Weissella cibaria
KEGG pathway wcb01220
Organism: Weissella cibaria (Prokaryotes > Bacteria > Bacilli > Weissella)
The steps and any description are KEGG's general ones. This genome's genes are matched to them by orthology.
Class: Pathway map

[Reactions]
  2-Hydroxymuconate <=> gamma-Oxalocrotonate (R03966, EC 5.3.2.6). Catalysed by 4-oxalocrotonate tautomerase: AO080_06235.
  Acetaldehyde => Acetyl-CoA. Acetaldehyde + CoA + NAD+ <=> Acetyl-CoA + NADH + H+ (R00228, EC 1.2.1.10). Catalysed by acetaldehyde dehydrogenase / alcohol dehydrogenase: AO080_03240, AO080_10215.
  2-Hydroxy-5-methyl-cis,cis-muconate <=> 2-Oxo-5-methyl-cis-muconate (R05389, EC 5.3.2.6). Catalysed by 4-oxalocrotonate tautomerase: AO080_06235.
  2-Carboxy-2,5-dihydro-5-oxofuran-2-acetate => 2-Oxo-2,3-dihydrofuran-5-acetate. 2-Carboxy-2,5-dihydro-5-oxofuran-2-acetate <=> 2-Oxo-2,3-dihydrofuran-5-acetate + CO2 (R03470, EC 4.1.1.44). Catalysed by 4-carboxymuconolactone decarboxylase: AO080_07505.
  1-Hydroxymethylnaphthalene => 1-Naphthaldehyde. 1-Hydroxymethylnaphthalene + NAD+ <=> 1-Naphthaldehyde + NADH + H+ (R06917, EC 1.1.1.1). Catalysed by S-(hydroxymethyl)glutathione dehydrogenase / alcohol dehydrogenase: AO080_12030; acetaldehyde dehydrogenase / alcohol dehydrogenase: AO080_03240, AO080_10215; alcohol dehydrogenase, propanol-preferring: AO080_00790.
  (2-Naphthyl)methanol => 2-Naphthaldehyde. (2-Naphthyl)methanol + NAD+ <=> 2-Naphthaldehyde + NADH + H+ (R06927, EC 1.1.1.1). Catalysed by S-(hydroxymethyl)glutathione dehydrogenase / alcohol dehydrogenase: AO080_12030; acetaldehyde dehydrogenase / alcohol dehydrogenase: AO080_03240, AO080_10215; alcohol dehydrogenase, propanol-preferring: AO080_00790.
